# Cardiolipin Biosynthesis CL(16:0/18:1(9Z)/22:5(4Z,7Z,10Z,13Z,16Z)/18:0) (SMP0280659)

Organism: Mus musculus
Category: Metabolite Pathway / Metabolic

## Summary
Cardiolipin (CL) is an important component of the inner mitochondrial membrane where it constitutes about 20% of the total lipid composition. It is essential for the optimal function of numerous enzymes that are involved in mitochondrial energy metabolism (Wikipedia). Cardiolipin biosynthesis occurs mainly in the mitochondria, but there also exists an alternative synthesis route for CDP-diacylglycerol that takes place in the endoplasmic reticulum. This second route may supplement this pathway. All membrane-localized enzymes are coloured dark green in the image. First, dihydroxyacetone phosphate (or glycerone phosphate) from glycolysis is used by the cytosolic enzyme glycerol-3-phosphate dehydrogenase [NAD(+)] to synthesize sn-glycerol 3-phosphate. Second, the mitochondrial outer membrane enzyme glycerol-3-phosphate acyltransferase esterifies an acyl-group to the sn-1 position of sn-glycerol 3-phosphate to form 1-acyl-sn-glycerol 3-phosphate (lysophosphatidic acid or LPA). Third, the enzyme 1-acyl-sn-glycerol-3-phosphate acyltransferase converts LPA into phosphatidic acid (PA or 1,2-diacyl-sn-glycerol 3-phosphate) by esterifying an acyl-group to the sn-2 position of the glycerol backbone. PA is then transferred to the inner mitochondrial membrane to continue cardiolipin synthesis. Fourth, magnesium-dependent phosphatidate cytidylyltransferase catalyzes the conversion of PA into CDP-diacylglycerol. Fifth, CDP-diacylglycerol--glycerol-3-phosphate 3-phosphatidyltransferase synthesizes phosphatidylglycerophosphate (PGP). Sixth, phosphatidylglycerophosphatase and protein-tyrosine phosphatase dephosphorylates PGP to form phosphatidylglycerol (PG). Last, cardiolipin synthase catalyzes the synthesis of cardiolipin by transferring a phosphatidyl group from a second CDP-diacylglycerol to PG. It requires a divalent metal cation cofactor.

## Proteins
Glycerol-3-phosphate dehydrogenase [NAD(+)], cytoplasmic (Gpd1, P13707); Glycerol-3-phosphate dehydrogenase [NAD(+)], cytoplasmic (Gpd1, Q5DTS5); 1-Acyl-sn-glycerol-3-phosphate acyltransferase epsilon (Agpat5, Q9D1E8); 1-acyl-sn-glycerol-3-phosphate acyltransferase epsilon (Agpat5, Q8CGN6); Phosphatidate cytidylyltransferase 2 (Cds2, Q99L43); Phosphatidate cytidylyltransferase 2 (Cds2, Q6NSU1); CDP-diacylglycerol--glycerol-3-phosphate 3-phosphatidyltransferase, mitochondrial (Pgs1, Q8BHF7); CDP-diacylglycerol--glycerol-3-phosphate 3-phosphatidyltransferase, mitochondrial (Pgs1, Q8R4R7); Phosphatidylglycerophosphatase and protein-tyrosine phosphatase 1 (Ptpmt1, Q66GT5); Phosphatidylglycerophosphatase and protein-tyrosine phosphatase 1 (Ptpmt1, Q9D622); Glycerol-3-phosphate acyltransferase; Cardiolipin synthase

## Genes in the diagram
Gpam, Crls1

## Metabolites
CDP-DG(16:0/18:1(9Z)); CDP-DG(22:5(4Z,7Z,10Z,13Z,16Z)/18:0); Coenzyme A; Cytidine monophosphate; Cytidine triphosphate; Dihydroxyacetone phosphate; Glycerol 3-phosphate; Hydrogen Ion; LysoPA(16:0/0:0); NAD; NADH; Oleoyl-CoA; PA(16:0/18:1(9Z)); PG(16:0/16:0); PGP(16:0/18:1(9Z)); Phosphate; Pyrophosphate; Water

## Reactions among these elements
1. Dihydroxyacetone phosphate + NADH => Glycerol 3-phosphate + NAD; enzyme: Glycerol-3-phosphate dehydrogenase [NAD(+)], cytoplasmic (Gpd1)
2. LysoPA(16:0/0:0) + Oleoyl-CoA => PA(16:0/18:1(9Z)) + Coenzyme A; enzyme: 1-Acyl-sn-glycerol-3-phosphate acyltransferase epsilon (Agpat5)
3. Cytidine triphosphate + PA(16:0/18:1(9Z)) => Pyrophosphate + CDP-DG(16:0/18:1(9Z)); enzyme: Phosphatidate cytidylyltransferase 2 (Cds2)
4. CDP-DG(16:0/18:1(9Z)) + Glycerol 3-phosphate => PGP(16:0/18:1(9Z)) + Cytidine monophosphate; enzyme: CDP-diacylglycerol--glycerol-3-phosphate 3-phosphatidyltransferase, mitochondrial (Pgs1)

## References
PMID 3027100, PMID 3755721, PMID 3015943, PMID 1721057, PMID 16682971, PMID 16141072